eco_can_v1 (matthewmoore1/Limonene-Project): Pyruvate metabolism
Organism: Escherichia coli str. K-12 substr. MG1655
10 reactions and 39 genes.
The model file names no subsystems; reactions are grouped by the subsystem or pathway that their identifiers have in BiGG, VMH, KEGG or MetaCyc, so a group may be only a fragment of its pathway.

1. acetate kinase, EC 2.7.2.1, 2.7.2.15
   Acetate + ATP <-> Acetyl phosphate + ADP  (cytoplasm)
   Genes: tdcD or ackA or purT

2. phosphotransacetylase, EC 2.3.1.8
   Acetyl-CoA + Phosphate <-> Acetyl phosphate + CoA  (cytoplasm)
   Genes: pta or eutD

3. acetyl-CoA synthetase, EC 6.2.1.1
   Acetate + ATP + CoA -> Acetyl-CoA + AMP + Diphosphate  (cytoplasm)
   Genes: acs

4. acetaldehyde dehydrogenase (acetylating), EC 1.2.1.10
   Acetaldehyde + CoA + NAD+ <-> Acetyl-CoA + H+ + NADH  (cytoplasm)
   Genes: mhpF or adhE

5. pyruvate synthase
   CoA + 2 flavodoxin semi oxidized + Pyruvate <-> Acetyl-CoA + CO2 + 2 Flavodoxin reduced + H+  (cytoplasm)
   Genes: (fldA and ydbK) or (fldB and ydbK)

6. alcohol dehydrogenase (ethanol), EC 1.1.1.1, 1.1.1.71
   Ethanol + NAD+ <-> Acetaldehyde + H+ + NADH  (cytoplasm)
   Genes: adhP or adhE or frmA

7. D-lactate dehydrogenase, EC 1.1.1.28
   D-Lactate + NAD+ <-> H+ + NADH + Pyruvate  (cytoplasm)
   Genes: dld or ldhA

8. pyruvate formate lyase, EC 2.3.1.54
   CoA + Pyruvate -> Acetyl-CoA + Formate  (cytoplasm)
   Genes: (pflA and pflB) or (pflA and tdcE) or (pflD and pflC) or ((pflA and pflB) and grcA)

9. Formate-hydrogen lyase
   Formate + H+ -> CO2 + H2  (cytoplasm)
   Genes: (fdhF and (hyfA and hyfB and hyfC and hyfD and hyfE and hyfF and hyfG and hyfH and hyfI and hyfJ)) or (fdhF and (hycG and hycF and hycE and hycD and hycC and hycB)) Closed in the default model.

10. oxaloacetate decarboxylase, EC 1.1.1.38, 1.1.1.40, 4.1.1.3
   H+ + Oxaloacetate -> CO2 + Pyruvate  (cytoplasm)
   Genes: eda